# Cardiolipin Biosynthesis CL(11:0/11:0/15:0/a-17:0) (PW184245)

Organism: Homo sapiens
Category: Metabolic

## Description
Cardiolipin (CL) is an important component of the inner mitochondrial membrane where it constitutes about 20% of the total lipid composition. It is essential for the optimal function of numerous enzymes that are involved in mitochondrial energy metabolism (Wikipedia). Cardiolipin biosynthesis occurs mainly in the mitochondria, but there also exists an alternative synthesis route for CDP-diacylglycerol that takes place in the endoplasmic reticulum. This second route may supplement this pathway. All membrane-localized enzymes are coloured dark green in the image. First, dihydroxyacetone phosphate (or glycerone phosphate) from glycolysis is used by the cytosolic enzyme glycerol-3-phosphate dehydrogenase [NAD(+)] to synthesize sn-glycerol 3-phosphate. Second, the mitochondrial outer membrane enzyme glycerol-3-phosphate acyltransferase esterifies an acyl-group to the sn-1 position of sn-glycerol 3-phosphate to form 1-acyl-sn-glycerol 3-phosphate (lysophosphatidic acid or LPA). Third, the enzyme 1-acyl-sn-glycerol-3-phosphate acyltransferase converts LPA into phosphatidic acid (PA or 1,2-diacyl-sn-glycerol 3-phosphate) by esterifying an acyl-group to the sn-2 position of the glycerol backbone. PA is then transferred to the inner mitochondrial membrane to continue cardiolipin synthesis. Fourth, magnesium-dependent phosphatidate cytidylyltransferase catalyzes the conversion of PA into CDP-diacylglycerol. Fifth, CDP-diacylglycerol--glycerol-3-phosphate 3-phosphatidyltransferase synthesizes phosphatidylglycerophosphate (PGP). Sixth, phosphatidylglycerophosphatase and protein-tyrosine phosphatase dephosphorylates PGP to form phosphatidylglycerol (PG). Last, cardiolipin synthase catalyzes the synthesis of cardiolipin by transferring a phosphatidyl group from a second CDP-diacylglycerol to PG. It requires a divalent metal cation cofactor.

## Reactions among these elements
1. Dihydroxyacetone phosphate + NADH => Glycerol 3-phosphate + NAD; enzyme: Glycerol-3-phosphate dehydrogenase [NAD(+)], cytoplasmic (GPD1)

## Proteins
Glycerol-3-phosphate dehydrogenase [NAD(+)], cytoplasmic (GPD1, P21695); 1-Acyl-sn-glycerol-3-phosphate acyltransferase epsilon (AGPAT5, Q9NUQ2); Phosphatidate cytidylyltransferase 2 (CDS2, O95674); CDP-diacylglycerol--glycerol-3-phosphate 3-phosphatidyltransferase, mitochondrial (PGS1, Q32NB8); Phosphatidylglycerophosphatase and protein-tyrosine phosphatase 1 (PTPMT1, Q8WUK0); Cardiolipin synthase (CRLS1, Q9UJA2); Glycerol-3-phosphate acyltransferase

## Genes in the diagram
GPAM

## Metabolites
Coenzyme A; Cytidine monophosphate; Cytidine triphosphate; Dihydroxyacetone phosphate; Glycerol 3-phosphate; Hydrogen Ion; NAD; NADH; PG(16:0/16:0); Phosphate; Pyrophosphate; Undecanoyl-CoA; Water

## References
PMID 16678169, PMID 21173190, PMID 22409430, PMID 16460752